Glyoxylate Metabolism in Pseudomonas putida KT2440
Subsystem of m9-EX_T4hcinnm_e:4.04Context_Model (extrevaro/e-merlin), a genome-scale metabolic model of Pseudomonas putida KT2440. It holds 3 reactions and 3 genes.
The model file names no subsystems; reactions are grouped by the subsystem or pathway that their identifiers have in BiGG, VMH, KEGG or MetaCyc, so a group may be only a fragment of its pathway.

reaction | equation | compartment | EC | gene rule | PMID
Glyoxalate carboligase | 2 Glyoxylate + H+ => 2-Hydroxy-3-oxopropanoate + CO2 | cytosol | 4.1.1.47 | PP_4297 | -
Glycerate kinase | ATP C10H12N5O13P3 + (R)-Glycerate => 3-Phospho-D-glycerate + ADP C10H12N5O10P2 + H+ | cytosol | 2.7.1.31 | PP_3178 | -
Glycolate dehydrogenase (NADP) | Glyoxylate + H+ + Nicotinamide adenine dinucleotide phosphate - reduced => Glycolate C2H3O3 + Nicotinamide adenine dinucleotide phosphate | cytosol | 1.1.1.79 | PP_4300 | -